Nitrogen metabolism in Salmonella enterica subsp. enterica serovar Typhi str. CT18
Subsystem of Path2Models BMID000000141741, a genome-scale metabolic model of Salmonella enterica subsp. enterica serovar Typhi str. CT18. It holds 21 reactions and 35 genes.
The model assigns no subsystems; reactions are grouped by the KEGG pathway of their KEGG reaction, so a group may be only a fragment of its pathway. Arrows are two-way because the pipeline did not curate directions.

reaction | equation | compartment | EC | gene rule | PMID
MNXR32767_i: L-Glutamate:ammonia ligase (ADP-forming) | H(+) + L-glutamine zwitterion + ADP + phosphate <-> NH4(+) + ATP + L-glutamate | intracellular | 6.3.1.2 | STY3874 or MetaCyc_GH9O_4960_MONOMER | -
MNXR31609_i: L-Glutamate:NADP+ oxidoreductase (transaminating) | H(+) + 2-oxoglutarate + L-glutamine zwitterion + NADPH <-> NADP(+) + 2 L-glutamate | intracellular | 1.4.1.13 | STY3510 or STY3511 or STY1000 or STY1815 or STY1922 or STY0718 or MetaCyc_GH9O_4143_MONOMER or MetaCyc_GH9O_4144_MONOMER | -
MNXR31608_i: L-glutamate:NAD+ oxidoreductase (transaminating) | H(+) + NADH(2-) + 2-oxoglutarate + L-glutamine zwitterion <-> NAD(+) + 2 L-glutamate | intracellular | 1.4.1.14 | STY3510 or STY3511 or STY1000 or STY1815 or STY1922 or STY0718 or MetaCyc_GH9O_4143_MONOMER or MetaCyc_GH9O_4144_MONOMER | -
MNXR32818_i: L-glutamate:NAD+ oxidoreductase (deaminating) | H2O + NAD(+) + L-glutamate <-> H(+) + NADH(2-) + NH4(+) + 2-oxoglutarate | intracellular | 1.4.1.2, 1.4.1.3, 1.4.1.4 | STY1922 or STY1815 or STY1000 or STY3510 or STY3511 or MetaCyc_GH9O_2041_MONOMER | -
MNXR33333_i: L-Glutamate:NADP+ oxidoreductase (deaminating) | H2O + NADP(+) + L-glutamate <-> H(+) + NH4(+) + 2-oxoglutarate + NADPH | intracellular | 1.4.1.13, 1.4.1.2, 1.4.1.3, 1.4.1.4 | STY1922 or STY1815 or STY1000 or STY3510 or STY3511 or MetaCyc_GH9O_2041_MONOMER or MetaCyc_GH9O_4143_MONOMER or MetaCyc_GH9O_4144_MONOMER | -
MNXR35431_i: L-glutamate:ferredoxin oxidoreductase (transaminating) | 2 H(+) + 2 reduced ferredoxin + 2-oxoglutarate + L-glutamine zwitterion <-> 2 oxidized ferredoxin + 2 L-glutamate | intracellular | 1.4.7.1 | MetaCyc_GH9O_4143_MONOMER or MetaCyc_GH9O_4144_MONOMER | -
MNXR7602_i: nitrite:ferredoxin oxidoreductase | nitrite + 2 oxidized ferredoxin + H2O <-> 2 reduced ferredoxin + nitrate | intracellular | 1.7.7.2 | STY1288 or STY1289 or STY1290 or STY1291 or STY1485 or STY1486 or STY1487 or STY1488 or STY2482 or STY2485 or MetaCyc_GH9O_731_MONOMER | -
MNXR56267_i: reduced ferredoxin:dinitrogen oxidoreductase (ATP-hydrolysing) | 8 H(+) + 8 reduced ferredoxin + 16 H2O + 16 ATP + dinitrogen <-> 2 NH4(+) + 8 oxidized ferredoxin + 16 ADP + 16 phosphate + H2 | intracellular | 1.18.6.1 | STY0732 | -
MNXR56716_i: Ammonia:ferredoxin oxidoreductase | 7 H(+) + nitrite + 6 reduced ferredoxin <-> NH4(+) + 6 oxidized ferredoxin + 2 H2O | intracellular | 1.7.7.1 | STY4321 or STY4322 or STY4475 | -
MNXR16264_i: ammonia:ferricytochrome-c oxidoreductase | 6 H(+) + nitrite + 6 ferrocytochrome c <-> NH4(+) + 2 H2O + 6 ferricytochrome c | intracellular | 1.7.2.2 | STY4475 or STY4321 or STY4322 | -
MNXR55793_i: NIRBD-RXN.c | 5 H(+) + 3 NADH(2-) + nitrite <-> NH4(+) + 2 H2O + 3 NAD(+) | intracellular | 1.6.6.-, 1.7.1.4 | STY4321 or STY4322 or STY4475 | -
MNXR10236_i: nitrite:NAD+ oxidoreductase | H(+) + NADH(2-) + nitrate <-> nitrite + H2O + NAD(+) | intracellular | 1.17.3.2, 1.7.1.1, 1.7.1.2 | STY1288 or STY1289 or STY1290 or STY1291 or STY1485 or STY1486 or STY1487 or STY1488 or STY2482 or STY2485 or MetaCyc_GH9O_731_MONOMER | -
MNXR7368_i: ammonia:NAD+ oxidoreductase | 2 H(+) + NADH(2-) + hydroxylamine <-> NH4(+) + H2O + NAD(+) | intracellular | 1.7.1.10, 1.7.99.1 | MetaCyc_GH9O_2584_MONOMER | -
MNXR55794_i: Nitrite reductase (NAD(P)H) | 5 H(+) + nitrite + 3 NADPH <-> NH4(+) + 2 H2O + 3 NADP(+) | intracellular | 1.7.1.4 | STY4321 or STY4322 or STY4475 or MetaCyc_GH9O_4314_MONOMER | -
MNXR6576_i: nitrite:NADP+ oxidoreductase | H(+) + nitrate + NADPH <-> nitrite + H2O + NADP(+) | intracellular | 1.7.1.1, 1.7.1.2, 1.7.1.3 | STY1288 or STY1289 or STY1290 or STY1291 or STY1485 or STY1486 or STY1487 or STY1488 or STY2482 or STY2485 or MetaCyc_GH9O_731_MONOMER | -
MNXR9366_i: nitrous-oxide:NADP+ oxidoreductase | H2O + NADP(+) + dinitrogen oxide <-> H(+) + 2 nitric oxide + NADPH | intracellular | 1.7.1.14, 1.7.2.5 | MetaCyc_GH9O_3524_MONOMER | -
MNXR56726_i: nitrite:acceptor oxidoreductase | nitrite + H2O + an oxidized electron acceptor <-> nitrate + AH2 | intracellular | 1.7.99.4 | STY1288 or STY1289 or STY1290 or STY1291 or STY1485 or STY1486 or STY1487 or STY1488 or STY2482 or STY2485 or MetaCyc_GH9O_731_MONOMER | -
MNXR59798_i: Reduced flavodoxin:dinitrogen oxidoreductase (ATP-hydrolysing) | H2O + ATP + 6 a reduced flavodoxin + dinitrogen <-> 2 NH4(+) + 6 an oxidized flavodoxin + ADP + phosphate | intracellular | 1.19.6.1 | STY0732 | -
MNXR6370_i: Carbon-dioxide:ammonia ligase (ADP-forming,carbamate-phosphorylating) | 3 H(+) + carbamoyl phosphate(2-) + 2 ADP + phosphate <-> CO(2) + NH4(+) + H2O + 2 ATP | intracellular | 6.3.4.16 | STY0580 or STY4804 or MetaCyc_GH9O_81_MONOMER or MetaCyc_GH9O_82_MONOMER | -
MNXR2856_i: carbonate hydro-lyase (carbon-dioxide-forming) | H(+) + bicarbonate <-> CO(2) + H2O | intracellular | 1.6.5.4, 4.2.1.1 | STY0193 or MetaCyc_GH9O_209_MONOMER | -
MNXR5992_i: ATP:carbamate phosphotransferase | ATP + carbamate <-> carbamoyl phosphate(2-) + ADP | intracellular | 2.7.2.2, 6.3.4.16 | STY0580 or STY4804 | -